One subsystem of Diaphorobacter-nitroreducens (paromita98/RECONSTRUCTION-OF-GENOME-SCALE-METABOLIC-MODEL), a genome-scale metabolic model of Diaphorobacter nitroreducens: 8 reactions and 1 gene.

reaction | equation | compartment | EC | gene rule | PMID
chitobiose N-acetylglucosaminohydrolase | H2O + Chitobiose → 2 N-Acetyl-D-glucosamine | cytosol | 3.2.1.52, 3.2.1.29, 3.2.1.30 | NZ_CP016278_1_148672_149556 | -
beta-D-Galactosyl-1,4-beta-D-glucosylceramide N-acetylhexosaminohydrolase | H2O + GA2 → N-Acetyl-D-chondrosamine + LacCer | cytosol | 3.2.1.52, 3.2.1.29, 3.2.1.30 | NZ_CP016278_1_148672_149556 | -
Trihexosylceramide N-acetylhexosaminohydrolase | H2O + Globoside → N-Acetyl-D-chondrosamine + Trihexosylceramide | cytosol | 3.2.1.52, 3.2.1.29, 3.2.1.30 | NZ_CP016278_1_148672_149556 | -
N-Acetyl-D-galactosaminyl-(N-acetylneuraminyl)-D-galactosyl-D- glucosylceramide N-acetylhexosaminohydrolase | H2O + GM2 → N-Acetyl-D-chondrosamine + GM3 | cytosol | 3.2.1.52, 3.2.1.29, 3.2.1.30 | NZ_CP016278_1_148672_149556 | -
chitobiose N-acetylglucosaminohydrolase | H2O + Chitobiose → 2 N-Acetyl-beta-D-glucosamine | cytosol | 3.2.1.52, 3.2.1.29, 3.2.1.30 | NZ_CP016278_1_148672_149556 | -
beta-D-Galactosyl-1,4-beta-D-glucosylceramide N-acetylhexosaminohydrolase | H2O + GA2 → LacCer + N-Acetyl-beta-D-galactosamine | cytosol | 3.2.1.52, 3.2.1.29, 3.2.1.30 | NZ_CP016278_1_148672_149556 | -
Trihexosylceramide N-acetylhexosaminohydrolase | H2O + Globoside → Trihexosylceramide + N-Acetyl-beta-D-galactosamine | cytosol | 3.2.1.52, 3.2.1.29, 3.2.1.30 | NZ_CP016278_1_148672_149556 | -
N-Acetyl-D-galactosaminyl-(N-acetylneuraminyl)-D-galactosyl-D- glucosylceramide N-acetylhexosaminohydrolase | H2O + GM2 → GM3 + N-Acetyl-beta-D-galactosamine | cytosol | 3.2.1.52, 3.2.1.29, 3.2.1.30 | NZ_CP016278_1_148672_149556 | -

Subsystem: MUC-GLYCAN DEG